A KEGG organism pathway
Organism: Pseudomonas syringae pv. tagetis (Prokaryotes > Bacteria > other Gammaproteobacteria > Pseudomonas)
Genes are placed on KEGG's reference pathway by orthology. The organism may not use every step.

## Reaction sequence 1
1) beta-D-Glucose 6-phosphate => D-Glucono-1,5-lactone 6-phosphate. beta-D-Glucose 6-phosphate + NADP+ <=> D-Glucono-1,5-lactone 6-phosphate + NADPH + H+ (R02736, EC 1.1.1.363, 1.1.1.49). Catalysed by glucose-6-phosphate 1-dehydrogenase: zwf (MME58_05560), zwf (MME58_15225). Alternatively: beta-D-Glucose 6-phosphate + NAD+ <=> D-Glucono-1,5-lactone 6-phosphate + NADH + H+ (R10907, EC 1.1.1.363). Catalysed by glucose-6-phosphate 1-dehydrogenase: zwf.
2) D-Glucono-1,5-lactone 6-phosphate => 6-Phospho-D-gluconate. D-Glucono-1,5-lactone 6-phosphate + H2O <=> 6-Phospho-D-gluconate (R02035, EC 3.1.1.31). Catalysed by 6-phosphogluconolactonase: pgl (MME58_05565); 6-phosphogluconolactonase: MME58_08325, MME58_13180, MME58_19505.
3) 6-Phospho-D-gluconate => D-Ribulose 5-phosphate. 6-Phospho-D-gluconate + NADP+ <=> D-Ribulose 5-phosphate + CO2 + NADPH + H+ (R01528, EC 1.1.1.44). Catalysed by 6-phosphogluconate dehydrogenase: gnd (MME58_15230). Alternatively: 6-Phospho-D-gluconate + NAD+ <=> D-Ribulose 5-phosphate + CO2 + NADH + H+ (R10221, EC 1.1.1.343). Catalysed by 6-phosphogluconate dehydrogenase: gnd.
4) D-Ribulose 5-phosphate <=> D-Xylulose 5-phosphate (R01529, EC 5.1.3.1). Catalysed by ribulose-phosphate 3-epimerase: rpe (MME58_23565).
5) From the product of step 3: D-Ribulose 5-phosphate <=> D-Ribose 5-phosphate. D-Ribose 5-phosphate <=> D-Ribulose 5-phosphate (R01056, EC 5.3.1.6). Catalysed by ribose 5-phosphate isomerase A: rpiA (MME58_24795); ribose 5-phosphate isomerase B: rpiB (MME58_13505).
6) D-Ribose 5-phosphate + D-Xylulose 5-phosphate <=> Sedoheptulose 7-phosphate + D-Glyceraldehyde 3-phosphate. Sedoheptulose 7-phosphate + D-Glyceraldehyde 3-phosphate <=> D-Ribose 5-phosphate + D-Xylulose 5-phosphate (R01641, EC 2.2.1.1). Catalysed by transketolase: MME58_05895, MME58_05900, MME58_11455, MME58_11460, tkt (MME58_24475).
7) Sedoheptulose 7-phosphate + D-Glyceraldehyde 3-phosphate <=> D-Erythrose 4-phosphate + D-Fructose 6-phosphate (R08575, EC 2.2.1.2). Catalysed by transaldolase: tal (MME58_09765).
8) D-Erythrose 4-phosphate + D-Xylulose 5-phosphate <=> D-Fructose 6-phosphate + D-Glyceraldehyde 3-phosphate. D-Fructose 6-phosphate + D-Glyceraldehyde 3-phosphate <=> D-Erythrose 4-phosphate + D-Xylulose 5-phosphate (R01067, EC 2.2.1.1). Catalysed by transketolase: MME58_05895, MME58_05900, MME58_11455, MME58_11460, tkt.
9) D-Fructose 6-phosphate <=> alpha-D-Glucose 6-phosphate. alpha-D-Glucose 6-phosphate <=> D-Fructose 6-phosphate (R13199, EC 5.3.1.9). Catalysed by glucose-6-phosphate isomerase: pgi (MME58_03930).
10) alpha-D-Glucose 6-phosphate <=> beta-D-Glucose 6-phosphate (R02739, EC 5.3.1.9). Catalysed by glucose-6-phosphate isomerase: pgi.

## Reaction sequence 2
1) beta-D-Glucose 6-phosphate => D-Glucono-1,5-lactone 6-phosphate. Reaction R02736 (zwf), as in step 1 of reaction sequence 1.
2) D-Glucono-1,5-lactone 6-phosphate => 6-Phospho-D-gluconate. Reaction R02035 (pgl, MME58_08325, MME58_13180, MME58_19505), as in step 2 of reaction sequence 1.
3) 6-Phospho-D-gluconate => 2-Dehydro-3-deoxy-6-phospho-D-gluconate. 6-Phospho-D-gluconate <=> 2-Dehydro-3-deoxy-6-phospho-D-gluconate + H2O (R02036, EC 4.2.1.12). Catalysed by phosphogluconate dehydratase: edd (MME58_05505).
4) 2-Dehydro-3-deoxy-6-phospho-D-gluconate <=> D-Glyceraldehyde 3-phosphate + Pyruvate (R05605, EC 4.1.2.14). Catalysed by 2-dehydro-3-deoxyphosphogluconate aldolase / (4S)-4-hydroxy-2-oxoglutarate aldolase: MME58_05570.

## Further reactions
D-Fructose 1,6-bisphosphate <=> D-Glyceraldehyde 3-phosphate. D-Fructose 1,6-bisphosphate <=> Glycerone phosphate + D-Glyceraldehyde 3-phosphate (R01068, EC 4.1.2.13). Catalysed by fructose-bisphosphate aldolase, class II: fba (MME58_24445).
D-Ribose 5-phosphate <=> 5-Phospho-alpha-D-ribose 1-diphosphate. ATP + D-Ribose 5-phosphate <=> AMP + 5-Phospho-alpha-D-ribose 1-diphosphate (R01049, EC 2.7.6.1). Catalysed by ribose-phosphate pyrophosphokinase: MME58_04665.
2-Dehydro-3-deoxy-D-gluconate => 2-Dehydro-3-deoxy-6-phospho-D-gluconate. ATP + 2-Dehydro-3-deoxy-D-gluconate <=> ADP + 2-Dehydro-3-deoxy-6-phospho-D-gluconate (R01541, EC 2.7.1.45). Catalysed by 2-dehydro-3-deoxygluconokinase: MME58_13260.
D-Xylulose 5-phosphate => D-Glyceraldehyde 3-phosphate. D-Xylulose 5-phosphate + Orthophosphate <=> Acetyl phosphate + D-Glyceraldehyde 3-phosphate + H2O (R01621, EC 4.1.2.9). Catalysed by xylulose-5-phosphate/fructose-6-phosphate phosphoketolase: MME58_19115.
D-Fructose 1,6-bisphosphate => D-Fructose 6-phosphate. D-Fructose 1,6-bisphosphate + H2O <=> D-Fructose 6-phosphate + Orthophosphate (R00762, EC 3.1.3.11). Catalysed by fructose-1,6-bisphosphatase I: MME58_01460.
alpha-D-Glucose 6-phosphate <=> beta-D-Fructose 6-phosphate (R02740, EC 5.3.1.9). Catalysed by glucose-6-phosphate isomerase: pgi.
D-Gluconic acid => 6-Phospho-D-gluconate. ATP + D-Gluconic acid <=> ADP + 6-Phospho-D-gluconate (R01737, EC 2.7.1.12). Catalysed by gluconokinase: MME58_17080.
D-Gluconic acid <=> 2-Keto-D-gluconic acid. D-Gluconic acid + NADP+ <=> 2-Keto-D-gluconic acid + NADPH + H+ (R01739, EC 1.1.1.215). Catalysed by glyoxylate/hydroxypyruvate/2-ketogluconate reductase: MME58_05175.
D-Glucono-1,5-lactone => D-Gluconic acid. D-Glucono-1,5-lactone + H2O <=> D-Gluconic acid (R01519, EC 3.1.1.17). Catalysed by gluconolactonase: MME58_05770, MME58_11715.
D-Ribose <=> D-Ribose 5-phosphate. ATP + D-Ribose <=> ADP + D-Ribose 5-phosphate (R01051, EC 2.7.1.15). Catalysed by ribokinase: rbsK (MME58_11040).
alpha-D-Ribose 1-phosphate <=> D-Ribose 5-phosphate (R01057, EC 5.4.2.2). Catalysed by phosphoglucomutase: pgm (MME58_14875); phosphomannomutase / phosphoglucomutase: MME58_00750.
beta-D-Glucose <=> D-Glucono-1,5-lactone. beta-D-Glucose + NAD+ <=> D-Glucono-1,5-lactone + NADH + H+ (R01520, EC 1.1.1.47). Catalysed by glucose 1-dehydrogenase: MME58_12120.
beta-D-Glucose <=> D-Glucono-1,5-lactone. beta-D-Glucose + NADP+ <=> D-Glucono-1,5-lactone + NADPH + H+ (R01521, EC 1.1.1.47). Catalysed by glucose 1-dehydrogenase: MME58_12120.
2-Amino-2-deoxy-D-gluconate => 2-Dehydro-3-deoxy-D-gluconate. 2-Amino-2-deoxy-D-gluconate <=> 2-Dehydro-3-deoxy-D-gluconate + Ammonia (R01544, EC 4.3.1.9). Catalysed by glucosaminate ammonia-lyase: trxB (MME58_05020).
2-Deoxy-D-ribose 5-phosphate <=> D-Glyceraldehyde 3-phosphate. 2-Deoxy-D-ribose 5-phosphate <=> D-Glyceraldehyde 3-phosphate + Acetaldehyde (R01066, EC 4.1.2.4). Catalysed by deoxyribose-phosphate aldolase: deoC (MME58_03995).
Deoxyribose <=> 2-Deoxy-D-ribose 5-phosphate. 2-Deoxy-D-ribose 5-phosphate + ADP <=> Deoxyribose + ATP (R02750, EC 2.7.1.15). Catalysed by ribokinase: rbsK.
D-Glucose => D-Glucono-1,5-lactone. D-Glucose + Ubiquinone <=> D-Glucono-1,5-lactone + Ubiquinol (R06620, EC 1.1.5.2). Catalysed by quinoprotein glucose dehydrogenase: MME58_13515, MME58_20130.
D-Ribose 1,5-bisphosphate => 5-Phospho-alpha-D-ribose 1-diphosphate. D-Ribose 1,5-bisphosphate + ATP <=> 5-Phospho-alpha-D-ribose 1-diphosphate + ADP (R06836, EC 2.7.4.23). Catalysed by ribose 1,5-bisphosphokinase: phnN (MME58_11830).

Name of this pathway: Pentose phosphate pathway - Pseudomonas syringae pv. tagetis
KEGG pathway psyi00030
Class: Metabolism > Carbohydrate metabolism

The pentose phosphate pathway is a process of glucose turnover that produces NADPH as reducing equivalents and pentoses as essential parts of nucleotides. There are two different phases in the pathway. One is irreversible oxidative phase in which glucose-6P is converted to ribulose-5P by oxidative decarboxylation, and NADPH is generated. The other is reversible non-oxidative phase in which phosphorylated sugars are interconverted to generate xylulose-5P, ribulose-5P, and ribose-5P. Phosphoribosyl pyrophosphate (PRPP) formed from ribose-5P is an activated compound used in the biosynthesis of histidine and purine/pyrimidine nucleotides. This pathway map also shows the Entner-Doudoroff pathway where 6-P-gluconate is dehydrated and then cleaved into pyruvate and glyceraldehyde-3P.

## Modules complete in this genome
Pentose phosphate pathway (Pentose phosphate cycle) (M00004)
PRPP biosynthesis, ribose-5P => PRPP (M00005)
Pentose phosphate pathway, oxidative phase, glucose-6P => ribulose-5P (M00006)
Pentose phosphate pathway, non-oxidative phase, fructose-6P => ribose-5P (M00007)
Entner-Doudoroff pathway, glucose-6P => glyceraldehyde-3P + pyruvate (M00008)
